One subsystem of KBase model GCF_000022565.1, a genome-scale metabolic model of Acidobacterium capsulatum ATCC 51196: 8 reactions and 7 genes.
The model file names no subsystems; reactions are grouped by the subsystem or pathway that their identifiers have in BiGG, VMH, KEGG or MetaCyc, so a group may be only a fragment of its pathway.

reaction | equation | compartment | EC | gene rule | PMID
acetyl-CoA:3-methyl-2-oxobutanoate C-acetyltransferase (thioester-hydrolysing, carboxymethyl-forming) | H2O + Acetyl-CoA + 3-Methyl-2-oxobutanoate => CoA + H+ + 2-Isopropylmalate | cytosol | 2.3.3.13, 4.1.3.12 | ACP_RS16605 | -
2-Isopropylmalate hydro-lyase | 2-Isopropylmalate <=> H2O + 2-Isopropylmaleate | cytosol | 4.2.1.33 | ACP_RS16590 or ACP_RS16595 or (ACP_RS16590 and ACP_RS16595) | -
3-Isopropylmalate hydro-lyase | 3-Isopropylmalate <=> H2O + 2-Isopropylmaleate | cytosol | 4.2.1.33 | ACP_RS16590 or ACP_RS16595 or (ACP_RS16590 and ACP_RS16595) | -
(S)-2-Aceto-2-hydroxybutanoate:NADP+ oxidoreductase (isomerizing) | 2-Aceto-2-hydroxybutanoate <=> (R)-3-Hydroxy-3-methyl-2-oxopentanoate | cytosol | 1.1.1.86, 5.4.99.3 | ACP_RS16570 | -
(R)-2,3-Dihydroxy-3-methylpentanoate:NADP+ oxidoreductase (isomerizing) | NADP + 2,3-Dihydroxy-3-methylvalerate <=> NADPH + H+ + (R)-3-Hydroxy-3-methyl-2-oxopentanoate | cytosol | 1.1.1.86 | ACP_RS16570 | -
3-Isopropylmalate:NAD+ oxidoreductase | NAD + 3-Isopropylmalate <=> NADH + H+ + 2-isopropyl-3-oxosuccinate | cytosol | 1.1.1.85 | ACP_RS16600 | -
(R)-2,3-Dihydroxy-3-methylpentanoate hydro-lyase | 2,3-Dihydroxy-3-methylvalerate => H2O + 3MOP | cytosol | 4.2.1.9 | ACP_RS16585 and ACP_RS00985 | -
(R)-2,3-Dihydroxy-3-methylbutanoate:NADP+ oxidoreductase (isomerizing) | NADP + 2,3-Dihydroxy-isovalerate <=> NADPH + H+ + 2-Oxo-3-hydroxyisovalerate | cytosol | 1.1.1.86 | ACP_RS16570 | -

Genes: ACP_RS16605, ACP_RS16570, ACP_RS16590, ACP_RS16595, ACP_RS16600, ACP_RS16585, ACP_RS00985

Subsystem: Valine, leucine and isoleucine biosynthesis